A KEGG organism pathway
Organism: Paenibacillus sp. IHBB 10380 (Prokaryotes > Bacteria > Bacilli > Paenibacillus)
Derived from the reference map by orthology, which does not show that the pathway is active here.

Reaction sequence 1 (genes listed for only part of it)
1) Acetyl-CoA + Oxaloacetate <=> Citrate. Citrate + CoA <=> Acetyl-CoA + H2O + Oxaloacetate (R00351, EC 2.3.3.1). Catalysed by citrate synthase: UB51_15170.
2) Citrate <=> cis-Aconitate. Citrate <=> cis-Aconitate + H2O (R01325, EC 4.2.1.3). Catalysed by aconitate hydratase: UB51_25885.
3) cis-Aconitate <=> Isocitrate. Isocitrate <=> cis-Aconitate + H2O (R01900, EC 4.2.1.3). Catalysed by aconitate hydratase: UB51_25885.
4) Isocitrate => Glyoxylate. Reaction R00479. No gene is listed for this step.
5) Acetyl-CoA + Glyoxylate => (S)-Malate. Reaction R00472 or R00473 then R10612. No gene is listed for this step.
6) (S)-Malate <=> Oxaloacetate. (S)-Malate + NAD+ <=> Oxaloacetate + NADH + H+ (R00342, EC 1.1.1.37). Catalysed by malate dehydrogenase: UB51_15160.

Further reactions
2-Phosphoglycolate => Glycolate. 2-Phosphoglycolate + H2O <=> Glycolate + Orthophosphate (R01334, EC 3.1.3.18). Catalysed by phosphoglycolate phosphatase: UB51_10690, UB51_13570, UB51_02685.
Hydrogen peroxide => Oxygen. 2 Hydrogen peroxide <=> Oxygen + 2 H2O (R00009, EC 1.11.1.6). Catalysed by catalase: UB51_24895.
Glycine => L-Serine. 5,10-Methylenetetrahydrofolate + Glycine + H2O <=> Tetrahydrofolate + L-Serine (R00945, EC 2.1.2.1). Catalysed by glycine hydroxymethyltransferase: UB51_20355, UB51_00325, UB51_08800.
Glycine => Ammonia. Glycine + Tetrahydrofolate + NAD+ <=> 5,10-Methylenetetrahydrofolate + Ammonia + CO2 + NADH + H+ (R01221, EC 1.4.1.27). Catalysed by dihydrolipoyl dehydrogenase: UB51_05025, UB51_15000, UB51_07370.
Oxalate => Formate. Oxalate <=> Formate + CO2 (R00522, EC 4.1.1.2). Catalysed by oxalate decarboxylase: UB51_09550.
L-Glutamate => L-Glutamine. ATP + L-Glutamate + Ammonia <=> ADP + Orthophosphate + L-Glutamine (R00253, EC 6.3.1.2). Catalysed by glutamine synthetase: UB51_07115, UB51_15510.
Acetate => Acetyl-CoA. ATP + Acetate + CoA <=> AMP + Diphosphate + Acetyl-CoA (R00235, EC 6.2.1.1). Catalysed by acetyl-CoA synthetase: UB51_07865, UB51_04260.
N-Formylderivatives => Formate. 10-Formyltetrahydrofolate + H2O <=> Formate + Tetrahydrofolate (R00944, EC 3.5.1.10). Catalysed by formyltetrahydrofolate deformylase: UB51_16560.
N-Formylderivatives => Formate. L-Formylkynurenine + H2O <=> Formate + L-Kynurenine (R01959, EC 3.5.1.9). Catalysed by arylformamidase: UB51_08645.

The pathway described above: Glyoxylate and dicarboxylate metabolism - Paenibacillus sp. IHBB 10380
KEGG pathway pih00630
Class: Metabolism > Carbohydrate metabolism
